Nucleotide Salvage Pathway in an organism or community that the file does not name
Subsystem of 1174_or_mb1_mdr_rdr_dp_mb2_lib_bz_fix (JorgeAEP/JorgeEspejel_MasterThesis), a genome-scale metabolic model of an organism or community that the file does not name. It holds 91 reactions and 83 genes.
The model file names no subsystems; reactions are grouped by the subsystem or pathway that their identifiers have in BiGG, VMH, KEGG or MetaCyc, so a group may be only a fragment of its pathway.

1. 3'-nucleotidase (CMP) (periplasm), EC 3.1.3.6
   3 CMP + H2O -> Cytidine + Phosphate  (periplasm)
   Genes: CMLODL_02093

2. 3'-nucleotidase (AMP) (periplasm), EC 3.1.3.6
   3 AMP + H2O -> Adenosine + Phosphate  (periplasm)
   Genes: CMLODL_02093

3. Adenylate kinase, EC 2.7.4.3
   AMP + ATP <-> 2 ADP  (cytosol)
   Genes: CMLODL_02830

4. Adentylate kinase (GTP), EC 2.7.4.10, 2.7.4.4
   AMP + GTP <-> ADP + GDP  (cytosol)
   Genes: CMLODL_02830

5. Adenylate cyclase, EC 4.6.1.1
   ATP -> CAMP + Diphosphate  (cytosol)
   Genes: CMLODL_00813 or CMLODL_02219 or CMLODL_02562 or CMLODL_02643 or CMLODL_05224

6. 3',5'-cyclic-nucleotide phosphodiesterase, EC 3.1.4.17, 3.1.4.53
   CAMP + H2O -> AMP + H+  (cytosol)
   Genes: CMLODL_05021

7. ADPribose diphosphatase, EC 3.6.1.13
   ADPribose + H2O -> AMP + 2 H+ + Alpha-D-Ribose 5-phosphate  (cytosol)
   Genes: CMLODL_03355

8. AMP nucleosidase, EC 3.2.2.4
   AMP + H2O -> Adenine + Alpha-D-Ribose 5-phosphate  (cytosol)
   Genes: CMLODL_04428

9. Adenine phosphoribosyltransferase, EC 2.4.2.7, 2.4.2.8
   Adenine + 5-Phospho-alpha-D-ribose 1-diphosphate -> AMP + Diphosphate  (cytosol)
   Genes: CMLODL_05285

10. Ap4A synthetase, EC 2.7.7
   2 ATP + H+ -> P1,P4-Bis(5'-adenosyl) tetraphosphate + Diphosphate  (cytosol)
   Genes: CMLODL_03988 or CMLODL_04171

11. Ap4A hydrolase, EC 3.6.1.41
   P1,P4-Bis(5'-adenosyl) tetraphosphate + H2O -> 2 ADP + 2 H+  (cytosol)
   Genes: CMLODL_01250

12. ATP amine hydrolysis (spontaneous), EC 3.5.4.17, 3.5.4.18
   ATP + H2O + H+ -> ITP + Ammonium  (cytosol)
   Genes: none (spontaneous)

13. Adentylate kinase (ITP)
   AMP + ITP <-> ADP + IDP  (cytosol)
   Genes: CMLODL_02830

14. Nucleoside-triphosphatase (ITP), EC 3.6.1.5
   H2O + ITP -> H+ + IDP + Phosphate  (cytosol)
   Genes: CMLODL_01470

15. Nucleoside triphosphate pyrophosphorylase (itp), EC 3.6.1.-, 3.6.1.8, 3.6.1.9
   H2O + ITP -> H+ + IMP + Diphosphate  (cytosol)
   Genes: CMLODL_03956

16. 5'-nucleotidase (IMP), EC 3.1.3.5, 3.1.3.99
   H2O + IMP -> Inosine + Phosphate  (cytosol)
   Genes: CMLODL_02093

17. Purine-nucleoside phosphorylase (Inosine), EC 2.4.2.1, 2.4.2.15
   Inosine + Phosphate <-> Hypoxanthine + Alpha-D-Ribose 1-phosphate  (cytosol)

18. Hypoxanthine dehydrogenase, EC 1.17.1.4
   H2O + Hypoxanthine + NAD+ -> H+ + NADH + Xanthine  (cytosol)
   Genes: CMLODL_01716 or CMLODL_03329 or CMLODL_03331 or CMLODL_05173 or (CMLODL_01224 and CMLODL_01225) or (CMLODL_05173 and CMLODL_05174)

19. Purine-nucleoside phosphorylase (Xanthosine), EC 2.4.2.-, 2.4.2.1
   Phosphate + Xanthosine <-> Alpha-D-Ribose 1-phosphate + Xanthine  (cytosol)

20. Pyrimidine-nucleoside phosphorylase (uracil), EC 2.4.2.2, 2.4.2.3
   Phosphate + Uridine <-> Alpha-D-Ribose 1-phosphate + Uracil  (cytosol)

21. Uracil phosphoribosyltransferase, EC 2.4.2.9
   5-Phospho-alpha-D-ribose 1-diphosphate + Uracil -> Diphosphate + UMP  (cytosol)
   Genes: CMLODL_00805 or CMLODL_01192 or CMLODL_04147

22. 5'-nucleotidase (UMP), EC 3.1.3.5
   H2O + UMP -> Phosphate + Uridine  (cytosol)
   Genes: CMLODL_02093

23. UMP kinase, EC 2.7.4.14, 2.7.4.22, 2.7.4.4
   ATP + UMP <-> ADP + UDP  (cytosol)
   Genes: CMLODL_03021

24. Xanthine dehydrogenase, EC 1.17.1.4
   H2O + NAD+ + Xanthine -> H+ + NADH + Urate  (cytosol)
   Genes: CMLODL_01716 or CMLODL_03111 or CMLODL_03331 or (CMLODL_01224 and CMLODL_01225) or (CMLODL_05173 and CMLODL_05174)

25. Xanthine phosphoribosyltransferase, EC 2.4.2.22, 2.4.2.8
   5-Phospho-alpha-D-ribose 1-diphosphate + Xanthine -> Diphosphate + Xanthosine 5'-phosphate  (cytosol)
   Genes: CMLODL_02955

26. 5'-nucleotidase (XMP), EC 3.1.3.5
   H2O + Xanthosine 5'-phosphate -> Phosphate + Xanthosine  (cytosol)
   Genes: CMLODL_01320 or CMLODL_02093

27. Hypoxanthine phosphoribosyltransferase (Hypoxanthine), EC 2.4.2.8
   Hypoxanthine + 5-Phospho-alpha-D-ribose 1-diphosphate -> IMP + Diphosphate  (cytosol)
   Genes: CMLODL_02955

28. Cytosine deaminase, EC 3.5.4.1
   Cytosine + H2O + H+ -> Ammonium + Uracil  (cytosol)
   Genes: CMLODL_01069 or CMLODL_02286 or CMLODL_02640

29. Diguanylate cyclase
   2 GTP -> 2 Diphosphate + Cyclic diguanosine monophosphate  (cytosol)
   Genes: CMLODL_00514 or CMLODL_00627 or CMLODL_02666 or CMLODL_02903 or CMLODL_03089 or CMLODL_03896 or CMLODL_03987 or CMLODL_04849 or CMLODL_05021 or CMLODL_05434

30. GTP amine hydrolysis (spontaneous)
   GTP + H2O + H+ -> Ammonium + XTP  (cytosol)
   Genes: none (spontaneous)

31. Nucleoside triphosphate pyrophosphorylase (xtp), EC 3.6.1.-, 3.6.1.66
   H2O + XTP -> H+ + Diphosphate + Xanthosine 5'-phosphate  (cytosol)
   Genes: CMLODL_03956

32. Guanylate cyclase, EC 4.6.1.1, 4.6.1.2
   GTP -> 3',5'-Cyclic GMP + Diphosphate  (cytosol)
   Genes: CMLODL_02475 or CMLODL_02562 or CMLODL_04325 or CMLODL_04639 or CMLODL_05224

33. 3',5'-cyclic-nucleotide phosphodiesterase, EC 3.1.4.17, 3.1.4.35
   3',5'-Cyclic GMP + H2O -> GMP + H+  (cytosol)
   Genes: CMLODL_05021

34. Guanylate kinase (GMP:ATP), EC 2.7.4.8
   ATP + GMP <-> ADP + GDP  (cytosol)
   Genes: CMLODL_03961

35. 5'-nucleotidase (GMP), EC 3.1.3.5
   GMP + H2O -> Guanosine + Phosphate  (cytosol)
   Genes: CMLODL_01320 or CMLODL_02093

36. Guanine deaminase, EC 3.5.4.3
   Guanine + H2O + H+ -> Ammonium + Xanthine  (cytosol)
   Genes: CMLODL_01069 or CMLODL_01234 or CMLODL_03873

37. Guanine phosphoribosyltransferase, EC 2.4.2.22, 2.4.2.7, 2.4.2.8
   Guanine + 5-Phospho-alpha-D-ribose 1-diphosphate -> GMP + Diphosphate  (cytosol)
   Genes: CMLODL_02955

38. Linear diguanylate phosphodiesterase
   5-Phosphoguanylyl(3->5)guanosine + H2O -> 2 GMP + H+  (cytosol)

39. Nucleoside diphosphatase  GDP, EC 3.6.1.42, 3.6.1.5, 3.6.1.6
   GDP + H2O -> GMP + H+ + Phosphate  (cytosol)
   Genes: CMLODL_05095

40. Nucleoside-diphosphate kinase (ATP:GDP), EC 2.7.4.6
   ATP + GDP <-> ADP + GTP  (cytosol)
   Genes: CMLODL_02830 or CMLODL_02979

41. Nucleoside-diphosphate kinase (ATP:UDP), EC 2.7.4.6
   ATP + UDP <-> ADP + UTP  (cytosol)
   Genes: CMLODL_02830 or CMLODL_02979

42. Nucleoside triphosphate pyrophosphorylase (utp), EC 3.6.1.8, 3.6.1.9
   H2O + UTP -> H+ + Diphosphate + UMP  (cytosol)
   Genes: CMLODL_02807

43. Nicotinate-nucleotide adenylyltransferase, EC 2.7.7.1, 2.7.7.18
   ATP + H+ + Nicotinate D-ribonucleotide <-> Deamino-NAD+ + Diphosphate  (cytosol)
   Genes: CMLODL_02810

44. 5'-nucleotidase (dCMP), EC 3.1.3.5, 3.1.3.89
   DCMP + H2O -> Deoxycytidine + Phosphate  (cytosol)
   Genes: CMLODL_02093

45. 5'-nucleotidase (CMP), EC 3.1.3.5, 3.1.3.91
   CMP + H2O -> Cytidine + Phosphate  (cytosol)
   Genes: CMLODL_02093

46. 5'-nucleotidase (AMP), EC 3.1.3.5
   AMP + H2O -> Adenosine + Phosphate  (cytosol)
   Genes: CMLODL_00595 or CMLODL_01320 or CMLODL_02093

47. Adenosine deaminase, EC 3.5.4.4
   Adenosine + H2O + H+ -> Inosine + Ammonium  (cytosol)
   Genes: CMLODL_01069 or CMLODL_01232

48. Adenosine kinase, EC 2.7.1.20, 2.7.1.74
   Adenosine + ATP -> ADP + AMP + H+  (cytosol)
   Genes: CMLODL_02830 or CMLODL_04206

49. Nucleoside-triphosphatase (GTP), EC 3.6.1.15, 3.6.1.5, 3.6.5.1, 3.6.5.2, 3.6.5.3, 3.6.5.4, 3.6.5.5, 3.6.5.6
   GTP + H2O -> GDP + H+ + Phosphate  (cytosol)
   Genes: CMLODL_00096 or CMLODL_00320 or CMLODL_01470 or CMLODL_02601 or CMLODL_02898 or CMLODL_02969 or CMLODL_04265 or (CMLODL_00096 and CMLODL_00297 and CMLODL_02264)

50. Nucleoside triphosphate pyrophosphorylase (gtp), EC 3.6.1.-, 3.6.1.8, 3.6.1.9
   GTP + H2O -> GMP + H+ + Diphosphate  (cytosol)
   Genes: CMLODL_00699

51. Nucleoside triphosphate pyrophosphorylase (atp), EC 3.6.1.8, 3.6.1.9
   ATP + H2O -> AMP + H+ + Diphosphate  (cytosol)
   Genes: CMLODL_02613

52. Pyruvate kinase(2), EC 2.7.1.40
   H+ + Phosphoenolpyruvate + UDP -> Pyruvate + UTP  (cytosol)
   Genes: CMLODL_04785

53. Pyruvate kinase(3), EC 2.7.1.40
   GDP + H+ + Phosphoenolpyruvate -> GTP + Pyruvate  (cytosol)
   Genes: CMLODL_04785

54. Ribonucleoside-diphosphate reductase (ADP), EC 1.17.4.1
   ADP + Reduced thioredoxin -> DADP + H2O + Oxidized thioredoxin  (cytosol)
   Genes: CMLODL_01943 or CMLODL_02480 or (CMLODL_04204 and CMLODL_04205) or (CMLODL_02480 and CMLODL_04204 and CMLODL_04205) or (CMLODL_04204 and CMLODL_04205 and CMLODL_04594) or (CMLODL_04204 and CMLODL_04205 and CMLODL_04791)

55. Deoxyadenylate kinase, EC 2.7.4.11, 2.7.4.13, 2.7.4.3
   ATP + DAMP <-> ADP + DADP  (cytosol)
   Genes: CMLODL_02830

56. Nucleoside-diphosphate kinase (ATP:dADP), EC 2.7.4.6
   ATP + DADP <-> ADP + DATP  (cytosol)
   Genes: CMLODL_02830 or CMLODL_02979

57. DATP amine hydrolysis (spontaneous)
   DATP + H2O + H+ -> DITP(4-) + Ammonium  (cytosol)
   Genes: none (spontaneous)

58. Nucleoside triphosphate pyrophosphorylase (ditp), EC 3.6.1.-, 3.6.1.66
   DITP(4-) + H2O -> DIMP C10H12N4O7P + H+ + Diphosphate  (cytosol)
   Genes: CMLODL_03956

59. 5'-nucleotidase (dIMP)
   DIMP C10H12N4O7P + H2O -> Deoxyinosine + Phosphate  (cytosol)
   Genes: CMLODL_02093

60. Nucleoside triphosphate pyrophosphorylase (datp), EC 3.6.1.19, 3.6.1.9
   DATP + H2O -> DAMP + H+ + Diphosphate  (cytosol)
   Genes: CMLODL_00739

61. 5'-nucleotidase (dAMP), EC 3.1.3.5, 3.1.3.89
   DAMP + H2O -> Deoxyadenosine + Phosphate  (cytosol)
   Genes: CMLODL_01320 or CMLODL_02093

62. Deoxyadenosine deaminase, EC 3.5.4.4
   Deoxyadenosine + H2O + H+ -> Deoxyinosine + Ammonium  (cytosol)
   Genes: CMLODL_01232

63. Ribonucleoside-diphosphate reductase (ADP) (glutaredoxin)
   ADP + Glutaredoxin (reduced) -> DADP + Glutaredoxin (oxidized) + H2O  (cytosol)
   Genes: CMLODL_00517 or CMLODL_00717 or CMLODL_00757 or CMLODL_05065

64. Ribonucleoside-diphosphate reductase (GDP), EC 1.17.4.1
   GDP + Reduced thioredoxin -> DGDP + H2O + Oxidized thioredoxin  (cytosol)
   Genes: CMLODL_01943 or CMLODL_02480 or (CMLODL_04204 and CMLODL_04205) or (CMLODL_02480 and CMLODL_04204 and CMLODL_04205) or (CMLODL_04204 and CMLODL_04205 and CMLODL_04594) or (CMLODL_04204 and CMLODL_04205 and CMLODL_04791)

65. Deoxyguanylate kinase (dGMP:ATP), EC 2.7.4.12, 2.7.4.13, 2.7.4.8
   ATP + DGMP <-> ADP + DGDP  (cytosol)
   Genes: CMLODL_03961

66. Nucleoside-diphosphate kinase (ATP:dGDP), EC 2.7.4.6
   ATP + DGDP <-> ADP + DGTP  (cytosol)
   Genes: CMLODL_02830 or CMLODL_02979

67. Nucleoside triphosphate pyrophosphorylase (dgtp), EC 3.6.1.-, 3.6.1.19, 3.6.1.9
   DGTP + H2O -> DGMP + H+ + Diphosphate  (cytosol)
   Genes: CMLODL_00699

68. 5'-nucleotidase (dGMP), EC 3.1.3.5, 3.1.3.89
   DGMP + H2O -> Deoxyguanosine + Phosphate  (cytosol)
   Genes: CMLODL_01320 or CMLODL_02093

69. Nucleoside triphosphate tripolyhydrolase, EC 3.1.5.1
   DGTP + H2O -> Deoxyguanosine + Inorganic triphosphate  (cytosol)
   Genes: CMLODL_00654

70. Ribonucleoside-diphosphate reductase (GDP) (glutaredoxin)
   GDP + Glutaredoxin (reduced) -> DGDP + Glutaredoxin (oxidized) + H2O  (cytosol)
   Genes: CMLODL_00517 or CMLODL_00717 or CMLODL_00757 or CMLODL_05065

71. Ribonucleoside-diphosphate reductase (UDP), EC 1.17.4.1
   Reduced thioredoxin + UDP -> DUDP + H2O + Oxidized thioredoxin  (cytosol)
   Genes: CMLODL_01943 or CMLODL_02480 or (CMLODL_04204 and CMLODL_04205) or (CMLODL_02480 and CMLODL_04204 and CMLODL_04205) or (CMLODL_04204 and CMLODL_04205 and CMLODL_04594) or (CMLODL_04204 and CMLODL_04205 and CMLODL_04791)

72. Nucleoside-diphosphate kinase (ATP:dUDP), EC 2.7.4.6
   ATP + DUDP <-> ADP + DUTP  (cytosol)
   Genes: CMLODL_02830 or CMLODL_02979

73. DUTP diphosphatase, EC 3.6.1.-, 3.6.1.23, 3.6.1.9
   DUTP + H2O -> DUMP + H+ + Diphosphate  (cytosol)
   Genes: CMLODL_01543

74. 5'-nucleotidase (dUMP), EC 3.1.3.5, 3.1.3.89
   DUMP + H2O -> Deoxyuridine + Phosphate  (cytosol)
   Genes: CMLODL_02093

75. Deoxyuridine kinase (ATP:Deoxyuridine), EC 2.7.1.145, 2.7.1.21
   ATP + Deoxyuridine -> ADP + DUMP + H+  (cytosol)

76. Thymidylate synthase, EC 2.1.1.45
   DUMP + 5,10-Methylenetetrahydrofolate -> 7,8-Dihydrofolate + DTMP  (cytosol)
   Genes: CMLODL_01767

77. DTMP kinase, EC 2.7.4.12, 2.7.4.13, 2.7.4.9
   ATP + DTMP <-> ADP + DTDP  (cytosol)
   Genes: CMLODL_02708

78. Nucleoside-diphosphate kinase (ATP:dTDP), EC 2.7.4.6
   ATP + DTDP <-> ADP + DTTP  (cytosol)
   Genes: CMLODL_02830 or CMLODL_02979

79. Nucleoside triphosphate pyrophosphorylase (dttp), EC 3.6.1.19, 3.6.1.9
   DTTP + H2O -> DTMP + H+ + Diphosphate  (cytosol)
   Genes: CMLODL_02807

80. 5'-nucleotidase (dTMP), EC 3.1.3.35, 3.1.3.5, 3.1.3.89
   DTMP + H2O -> Phosphate + Thymidine  (cytosol)
   Genes: CMLODL_02093

81. Thymidine phosphorylase, EC 2.4.2.2, 2.4.2.4
   Phosphate + Thymidine <-> 2-Deoxy-D-ribose 1-phosphate + Thymine  (cytosol)

82. RE2954
   DTDP + H+ + Phosphoenolpyruvate -> DTTP + Pyruvate  (cytosol)
   Genes: CMLODL_04785

83. Uridylate kinase (dUMP), EC 2.7.4.13, 2.7.4.4, 2.7.4.9
   ATP + DUMP <-> ADP + DUDP  (cytosol)
   Genes: CMLODL_02708 or CMLODL_03021

84. Ribonucleoside-diphosphate reductase (UDP) (glutaredoxin)
   Glutaredoxin (reduced) + UDP -> DUDP + Glutaredoxin (oxidized) + H2O  (cytosol)
   Genes: CMLODL_00517 or CMLODL_00717 or CMLODL_00757 or CMLODL_05065

85. DCTP deaminase, EC 3.5.4.13
   DCTP + H2O + H+ -> DUTP + Ammonium  (cytosol)
   Genes: CMLODL_01247

86. Nucleoside-diphosphate kinase (ATP:CDP), EC 2.7.4.6
   ATP + CDP <-> ADP + CTP  (cytosol)
   Genes: CMLODL_02830 or CMLODL_02979

87. Nucleoside-triphosphatase (CTP), EC 3.6.1.15, 3.6.1.5
   CTP + H2O -> CDP + H+ + Phosphate  (cytosol)
   Genes: CMLODL_01470 or CMLODL_03957

88. Pyruvate kinase(4), EC 2.7.1.40
   CDP + H+ + Phosphoenolpyruvate -> CTP + Pyruvate  (cytosol)
   Genes: CMLODL_04785

89. Ribonucleoside-diphosphate reductase (CDP), EC 1.17.4.1
   CDP + Reduced thioredoxin -> DCDP + H2O + Oxidized thioredoxin  (cytosol)
   Genes: CMLODL_01943 or CMLODL_02480 or (CMLODL_04204 and CMLODL_04205) or (CMLODL_02480 and CMLODL_04204 and CMLODL_04205) or (CMLODL_04204 and CMLODL_04205 and CMLODL_04594) or (CMLODL_04204 and CMLODL_04205 and CMLODL_04791)

90. Nucleoside-diphosphate kinase (ATP:dCDP), EC 2.7.4.6
   ATP + DCDP <-> ADP + DCTP  (cytosol)
   Genes: CMLODL_02830 or CMLODL_02979

91. Ribonucleoside-diphosphate reductase (CDP) (glutaredoxin)
   CDP + Glutaredoxin (reduced) -> DCDP + Glutaredoxin (oxidized) + H2O  (cytosol)
   Genes: CMLODL_00517 or CMLODL_00717 or CMLODL_00757 or CMLODL_05065

Genes: CMLODL_02093, CMLODL_01069, CMLODL_01232, CMLODL_02830, CMLODL_00813, CMLODL_02219, CMLODL_02562, CMLODL_02643, CMLODL_05224, CMLODL_04206, CMLODL_03355, CMLODL_05285, CMLODL_04428, CMLODL_01250, CMLODL_03988, CMLODL_04171, CMLODL_02286, CMLODL_02640, CMLODL_01247, CMLODL_03961, CMLODL_00514, CMLODL_00627, CMLODL_02666, CMLODL_02903, CMLODL_03089, CMLODL_03896, CMLODL_03987, CMLODL_04849, CMLODL_05021, CMLODL_05434, CMLODL_02708, CMLODL_01543, CMLODL_02475, CMLODL_04325, CMLODL_04639, CMLODL_01234, CMLODL_03873, CMLODL_02955, CMLODL_01716, CMLODL_03329, CMLODL_03331, CMLODL_05173, CMLODL_01224, CMLODL_01225, CMLODL_05174, CMLODL_05095, CMLODL_02979, CMLODL_02810, CMLODL_01320, CMLODL_00595, CMLODL_01470, CMLODL_00096, CMLODL_00320, CMLODL_02601, CMLODL_02898, CMLODL_02969, CMLODL_04265, CMLODL_00297, CMLODL_02264, CMLODL_03957, CMLODL_00699, CMLODL_03956, CMLODL_00739, CMLODL_02613, CMLODL_02807, CMLODL_00654, CMLODL_04785, CMLODL_01943, CMLODL_02480, CMLODL_04204, CMLODL_04205, CMLODL_04594, CMLODL_04791, CMLODL_00517, CMLODL_00717, CMLODL_00757, CMLODL_05065, CMLODL_01767, CMLODL_03021, CMLODL_00805, CMLODL_01192, CMLODL_04147, CMLODL_03111